Cardiolipin Biosynthesis CL(18:1(9Z)/22:5(7Z,10Z,13Z,16Z,19Z)/20:3(11Z,14Z,17Z)/18:0) (SMP0216183)

Organism: Homo sapiens
Category: Metabolite Pathway / Metabolic

Summary:
Cardiolipin (CL) is an important component of the inner mitochondrial membrane where it constitutes about 20% of the total lipid composition. It is essential for the optimal function of numerous enzymes that are involved in mitochondrial energy metabolism (Wikipedia). Cardiolipin biosynthesis occurs mainly in the mitochondria, but there also exists an alternative synthesis route for CDP-diacylglycerol that takes place in the endoplasmic reticulum. This second route may supplement this pathway. All membrane-localized enzymes are coloured dark green in the image. First, dihydroxyacetone phosphate (or glycerone phosphate) from glycolysis is used by the cytosolic enzyme glycerol-3-phosphate dehydrogenase [NAD(+)] to synthesize sn-glycerol 3-phosphate. Second, the mitochondrial outer membrane enzyme glycerol-3-phosphate acyltransferase esterifies an acyl-group to the sn-1 position of sn-glycerol 3-phosphate to form 1-acyl-sn-glycerol 3-phosphate (lysophosphatidic acid or LPA). Third, the enzyme 1-acyl-sn-glycerol-3-phosphate acyltransferase converts LPA into phosphatidic acid (PA or 1,2-diacyl-sn-glycerol 3-phosphate) by esterifying an acyl-group to the sn-2 position of the glycerol backbone. PA is then transferred to the inner mitochondrial membrane to continue cardiolipin synthesis. Fourth, magnesium-dependent phosphatidate cytidylyltransferase catalyzes the conversion of PA into CDP-diacylglycerol. Fifth, CDP-diacylglycerol--glycerol-3-phosphate 3-phosphatidyltransferase synthesizes phosphatidylglycerophosphate (PGP). Sixth, phosphatidylglycerophosphatase and protein-tyrosine phosphatase dephosphorylates PGP to form phosphatidylglycerol (PG). Last, cardiolipin synthase catalyzes the synthesis of cardiolipin by transferring a phosphatidyl group from a second CDP-diacylglycerol to PG. It requires a divalent metal cation cofactor.

Proteins:
Glycerol-3-phosphate dehydrogenase [NAD(+)], cytoplasmic (GPD1, P21695); 1-Acyl-sn-glycerol-3-phosphate acyltransferase epsilon (AGPAT5, Q9NUQ2); Phosphatidate cytidylyltransferase 2 (CDS2, O95674); CDP-diacylglycerol--glycerol-3-phosphate 3-phosphatidyltransferase, mitochondrial (PGS1, Q32NB8); Phosphatidylglycerophosphatase and protein-tyrosine phosphatase 1 (PTPMT1, Q8WUK0); Cardiolipin synthase (CRLS1, Q9UJA2); Glycerol-3-phosphate acyltransferase

Genes in the diagram:
GPAM

Metabolites:
CDP-DG(18:1(9Z)/22:5(7Z,10Z,13Z,16Z,19Z)); Clupanodonoyl-CoA; Coenzyme A; Cytidine monophosphate; Cytidine triphosphate; Dihydroxyacetone phosphate; Glycerol 3-phosphate; Hydrogen Ion; LysoPA(18:1(9Z)/0:0); NAD; NADH; Oleoyl-CoA; PA(18:1(9Z)/22:5(7Z,10Z,13Z,16Z,19Z)); PG(16:0/16:0); PGP(18:1(9Z)/22:5(7Z,10Z,13Z,16Z,19Z)); Phosphate; Pyrophosphate; Water

Reactions among these elements:
1. Dihydroxyacetone phosphate + NADH => Glycerol 3-phosphate + NAD; enzyme: Glycerol-3-phosphate dehydrogenase [NAD(+)], cytoplasmic (GPD1)
2. Oleoyl-CoA + Glycerol 3-phosphate => Coenzyme A + LysoPA(18:1(9Z)/0:0); enzyme: Glycerol-3-phosphate acyltransferase (GPAM), glycerol-3-phosphate acyltransferase
3. LysoPA(18:1(9Z)/0:0) + Clupanodonoyl-CoA => PA(18:1(9Z)/22:5(7Z,10Z,13Z,16Z,19Z)) + Coenzyme A; enzyme: 1-Acyl-sn-glycerol-3-phosphate acyltransferase epsilon (AGPAT5)
4. Cytidine triphosphate + PA(18:1(9Z)/22:5(7Z,10Z,13Z,16Z,19Z)) => Pyrophosphate + CDP-DG(18:1(9Z)/22:5(7Z,10Z,13Z,16Z,19Z)); enzyme: Phosphatidate cytidylyltransferase 2 (CDS2)
5. CDP-DG(18:1(9Z)/22:5(7Z,10Z,13Z,16Z,19Z)) + Glycerol 3-phosphate => PGP(18:1(9Z)/22:5(7Z,10Z,13Z,16Z,19Z)) + Cytidine monophosphate; enzyme: CDP-diacylglycerol--glycerol-3-phosphate 3-phosphatidyltransferase, mitochondrial (PGS1)

References:
PMID 16678169, PMID 21173190, PMID 22409430, PMID 16460752, PMID 24549054, PMID 7772607, PMID 14702039, PMID 17974005